One subsystem of BC (cumbof/muODE), a genome-scale metabolic model of an organism or community that the file does not name: 5 reactions and 1 gene.

1. 3-aminopropanal:NAD+ oxidoreductase, EC 1.2.1.3
   2 H+ + NADH + beta-Alanine <-> H2O + NAD + 3-Aminopropanal  (cytosol)

2. putrescine:2-oxoglutarate aminotransferase, EC 2.6.1.82
   2-Oxoglutarate + Putrescine -> L-Glutamate + 4-Aminobutanal  (cytosol)
   Genes: CP022412_2_1117

3. 5-Aminopentanoate:2-oxoglutarate aminotransferase, EC 2.6.1.48
   2-Oxoglutarate + 5-Aminopentanoate <-> L-Glutamate + 5-Oxopentanoate  (cytosol)
   Genes: CP022412_2_1117

4. 4-aminobutanal:NAD+ 1-oxidoreductase, EC 1.2.1.3
   H2O + NAD + 4-Aminobutanal -> 2 H+ + NADH + GABA  (cytosol)

5. rxn05118, EC 2.6.1.82
   4-Aminobutanal <-> H2O + 1-Pyrroline  (cytosol)
   Genes: CP022412_2_1117

Subsystem: L-lysine degradation X